1196174.3 (emmamglass/PATHGENN): Fatty acid elongation
Organism: Listeria monocytogenes serotype 4b str. 02-6679
9 reactions and 4 genes.
The model file names no subsystems; reactions are grouped by the subsystem or pathway that their identifiers have in BiGG, VMH, KEGG or MetaCyc, so a group may be only a fragment of its pathway.
Identifiers like nfl:COO91_01788 are KEGG genes, often of other species, which seem to stand in for this genome's matching genes.

1. Palmitoyl-Coa Deacylase (rxn20503_c), EC 3.1.2.2, 3.1.2.22
   Palmitoyl-CoA + H2O -> Palmitate + CoA + H+  (cytosol)
   Genes: nfl:COO91_01788 or vbc:C5Q97_20690

2. Acetyl-Coa C-Acyltransferase, Putative / 3-Ketoacyl-Coa Thiolase, Putative (rxn19980_c), EC 2.3.1.16, 2.3.1.9
   Acetyl-CoA + Butyryl-CoA <-> 3-Oxohexanoyl-CoA + CoA  (cytosol)
   Genes: lmf:LMOf2365_1433

3. Enoyl-Coa Hydratase (C8:0) (rxn34729_c), EC 4.2.1.17, 4.2.1.74
   (S)-Hydroxyoctanoyl-CoA <-> (2E)-Octenoyl-CoA + H2O  (cytosol)
   Genes: dex:HWD60_13890

4. Enoyl-Coa Hydratase (C6:0) (rxn34728_c), EC 4.2.1.-, 4.2.1.17, 4.2.1.74
   (S)-Hydroxyhexanoyl-CoA <-> (2E)-Hexenoyl-CoA + H2O  (cytosol)
   Genes: dex:HWD60_13890

5. Enoyl-Coa Hydratase (C14:0) (rxn34732_c), EC 4.2.1.17, 4.2.1.74
   (S)-3-Hydroxytetradecanoyl-CoA <-> (2E)-Tetradecenoyl-CoA + H2O  (cytosol)
   Genes: dex:HWD60_13890

6. Enoyl-Coa Hydratase (C12:0) (rxn34731_c), EC 4.2.1.17, 4.2.1.74
   (S)-3-Hydroxydodecanoyl-CoA <-> (2E)-Dodecenoyl-CoA + H2O  (cytosol)
   Genes: dex:HWD60_13890

7. Enoyl-Coa Hydratase (C10:0) (rxn34730_c), EC 4.2.1.17, 4.2.1.74
   (S)-Hydroxydecanoyl-CoA <-> (2E)-Decenoyl-CoA + H2O  (cytosol)
   Genes: dex:HWD60_13890

8. (3S)-3-Hydroxyacyl-CoA hydro-lyase (rxn06216_c), EC 4.2.1.-, 4.2.1.134, 4.2.1.17
   (S)-3-Hydroxyacyl-CoA <-> trans-2-Enoyl-CoA + H2O  (cytosol)
   Genes: dex:HWD60_13890

9. Enoyl-Coa Hydratase (C16:0) (rxn34733_c), EC 4.2.1.17, 4.2.1.74
   (S)-3-Hydroxyhexadecanoyl-CoA <-> (2E)-Hexadecenoyl-CoA + H2O  (cytosol)
   Genes: dex:HWD60_13890

Genes: nfl:COO91_01788, vbc:C5Q97_20690, lmf:LMOf2365_1433, dex:HWD60_13890